Arginine and proline metabolism in Haemophilus influenzae PittAA
Subsystem of AGORA2 Haemophilus influenzae PittAA, a genome-scale metabolic model of Haemophilus influenzae PittAA, version 2.01. It holds 14 reactions and 16 genes.
Reactions are grouped by the subsystem they have in other AGORA2 strains.

1. 5-deoxyadenosine nuclosidase
   5-Deoxyadenosine + H2O -> 5-deoxyribose + Adenine  (cytoplasm)

2. acetylglutamate kinase, EC 2.7.2.8
   N-acetyl-L-glutamate(2-) + ATP -> N-acetyl-L-gamma-glutamyl phosphate(3-) + ADP  (cytoplasm)

3. acetylornithine transaminase, EC 2.6.1.11
   N(2)-acetyl-L-ornithine + 2-Oxoglutarate <-> 2-acetamido-5-oxopentanoate + L-glutamate  (cytoplasm)

4. glutamate 5-kinase, EC 2.7.2.11
   ATP + L-glutamate -> ADP + L-Glutamate 5-phosphate  (cytoplasm)
   Genes: 374928.4.45.peg

5. Glutamate-5-semialdehyde dehydrogenase, reversible, EC 1.2.1.41
   L-Glutamate 5-phosphate + H+ + NADPH <-> L-Glutamate 5-semialdehyde + NADP+ + phosphate  (cytoplasm)
   Genes: 374928.4.404.peg

6. Adenosylmethionine Decarboxylase, EC 4.1.1.50
   S-Adenosyl-L-methionine + H+ -> S-Adenosylmethioninamine + CO2  (cytoplasm)

7. allophanate hydrolase, EC 3.5.1.54
   Allophanate + H2O + 3 H+ -> 2 CO2 + 2 Ammonium  (cytoplasm)
   Genes: CGSHIAA_RS02735 and CGSHIAA_RS02740

8. Carbamate kinase
   ATP + CO2 + Ammonium -> ADP + Carbamoyl phosphate + 2 H+  (cytoplasm)
   Genes: CGSHIAA_RS00300

9. L-Erythro-4-Hydroxyglutamate:2-Oxoglutarate Aminotransferase, EC 2.6.1.1
   2-Oxoglutarate + erythro-4-hydroxy-L-glutamate(1-) -> 4-hydroxy-2-oxoglutarate(2-) + L-glutamate  (cytoplasm)
   Genes: CGSHIAA_RS04280

10. 2-dehydro-3-deoxy-phosphogluconate aldolase, EC 4.1.2.14
   4-hydroxy-2-oxoglutarate(2-) <-> glyoxylate + Pyruvate  (cytoplasm)
   Genes: CGSHIAA_RS03645 and CGSHIAA_RS03645

11. methylthioadenosine nucleosidase, EC 3.2.2.16
   5-Methylthioadenosine + H2O -> 5-Methylthio-D-ribose + Adenine  (cytoplasm)
   Genes: CGSHIAA_RS04445 and CGSHIAA_RS04445

12. L-ProlineNADP+ 5-oxidoreductase, EC 1.5.1.2
   NADP+ + L-proline <-> 1-Pyrroline-5-carboxylate + 2 H+ + NADPH  (cytoplasm)
   Genes: CGSHIAA_RS06155

13. L-ProlineNAD+ 5-Oxidoreductase, EC 1.5.1.2, 1.5.99.8
   NAD+ + L-proline -> 1-Pyrroline-5-carboxylate + 2 H+ + NADH  (cytoplasm)
   Genes: CGSHIAA_RS06155

14. urease, EC 3.5.1.5
   H2O + 2 H+ + Urea -> CO2 + 2 Ammonium  (cytoplasm)
   Genes: (CGSHIAA_RS02930 and CGSHIAA_RS02940 and CGSHIAA_RS02935) or (CGSHIAA_RS02920 and CGSHIAA_RS02910 and CGSHIAA_RS02925 and CGSHIAA_RS02915)

Genes: CGSHIAA_RS02735, CGSHIAA_RS02740, CGSHIAA_RS00300, CGSHIAA_RS03645, CGSHIAA_RS04280, 374928.4.404.peg, 374928.4.45.peg, CGSHIAA_RS04445, CGSHIAA_RS06155, CGSHIAA_RS02930, CGSHIAA_RS02940, CGSHIAA_RS02935, CGSHIAA_RS02920, CGSHIAA_RS02910, CGSHIAA_RS02925, CGSHIAA_RS02915